One subsystem of 17453 (SBRG/Pseudomonas_putida_GEMs), a genome-scale metabolic model of an organism or community that the file does not name: 7 reactions and 10 genes.
The model file names no subsystems; reactions are grouped by the subsystem or pathway that their identifiers have in BiGG, VMH, KEGG or MetaCyc, so a group may be only a fragment of its pathway.

- Isocitrate => Glyoxylate + Succinate in the cytosol. Isocitrate lyase (EC 4.1.3.1), encoded by PP_4116.
- Acetyl-CoA + Glyoxylate + H2O => Coenzyme A + H+ + L-Malate in the cytosol. malate synthase (EC 4.1.3.2), encoded by PP_0356. MetaNetX MNXR101348.
- L-Malate + Nicotinamide adenine dinucleotide phosphate => CO2 + Nicotinamide adenine dinucleotide phosphate - reduced + Pyruvate in the cytosol. malic enzyme NADP (EC 1.1.1.40), encoded by PP_5085.
- H2O + Diphosphate => H+ + 2 Phosphate in the cytosol. inorganic diphosphatase (EC 3.6.1.1), encoded by PP_0538 or PP_1620 or PP_5216 or 12633_01467. MetaNetX MNXR95395.
- H2O + Inorganic triphosphate => H+ + Phosphate + Diphosphate in the cytosol. inorganic triphosphatase (EC 3.6.1.1), encoded by PP_5216.
- CO2 + H2O + Phosphoenolpyruvate => H+ + Oxaloacetate + Phosphate in the cytosol. phosphoenolpyruvate carboxylase (EC 4.1.1.31), encoded by PP_1505. MetaNetX MNXR99645.
- ATP + Oxaloacetate => ADP + CO2 + Phosphoenolpyruvate in the cytosol. phosphoenolpyruvate carboxykinase (EC 4.1.1.49), encoded by PP_0253 or 12633_00274.

Genes: PP_4116, PP_0356, PP_5085, PP_0538, PP_1620, PP_5216, 12633_01467, PP_1505, PP_0253, 12633_00274

Subsystem: Anaplerotic Reactions